One subsystem of Lactobacillus acidophilus strain MN-BM-F01 (Tjmoutinho/Lactobacillus), a genome-scale metabolic model of Lactobacillus acidophilus: 6 reactions and 8 genes.
The model file names no subsystems; reactions are grouped by the subsystem or pathway that their identifiers have in BiGG, VMH, KEGG or MetaCyc, so a group may be only a fragment of its pathway.

- UTP + D-Tagatose 6-phosphate ⇌ UDP + H+ + D-Tagatose 1,6-biphosphate in the cytosol. UTP:D-Tagatose 6-phosphate 1-phosphotransferase (EC 2.7.1.11), encoded by 1579__SBML_DOT!SBML_DOT__peg_._2021 or 1579__SBML_DOT!SBML_DOT__peg_._2022.
- CTP + D-Tagatose 6-phosphate ⇌ H+ + CDP + D-Tagatose 1,6-biphosphate in the cytosol. CTP:D-Tagatose 6-phosphate 1-phosphotransferase (EC 2.7.1.11), encoded by 1579__SBML_DOT!SBML_DOT__peg_._2021 or 1579__SBML_DOT!SBML_DOT__peg_._2022.
- ATP + D-Tagatose 6-phosphate ⇌ ADP + H+ + D-Tagatose 1,6-biphosphate in the cytosol. ATP:D-tagatose-6-phosphate 1-phosphotransferase (EC 2.7.1.11, 2.7.1.144, 2.7.1.56), encoded by 1579__SBML_DOT!SBML_DOT__peg_._1898 or (1579__SBML_DOT!SBML_DOT__peg_._1671 or 1579__SBML_DOT!SBML_DOT__peg_._800) or (1579__SBML_DOT!SBML_DOT__peg_._2021 or 1579__SBML_DOT!SBML_DOT__peg_._2022).
- ITP + D-Tagatose 6-phosphate ⇌ H+ + IDP + D-Tagatose 1,6-biphosphate in the cytosol. ITP:D-Tagatose 6-phosphate 1-phosphotransferase (EC 2.7.1.11), encoded by 1579__SBML_DOT!SBML_DOT__peg_._2021 or 1579__SBML_DOT!SBML_DOT__peg_._2022.
- UDP-glucose ⇌ UDP-galactose in the cytosol. UDPglucose 4-epimerase (EC 5.1.3.2), encoded by 1579__SBML_DOT!SBML_DOT__peg_._1690.
- UDP-galactose ⇌ UDP-D-galacto-1,4-furanose in the cytosol. UDP-D-galactopyranose furanomutase (EC 5.4.99.9), encoded by 1579__SBML_DOT!SBML_DOT__peg_._1810 or 1579__SBML_DOT!SBML_DOT__peg_._1857.

Subsystem: Galactose metabolism